Xylene degradation in Verrucosispora maris (strain AB-18-032)
Subsystem of Path2Models BMID000000140965, a genome-scale metabolic model of Verrucosispora maris (strain AB-18-032). It holds 15 reactions and 28 genes.
The model assigns no subsystems; reactions are grouped by the KEGG pathway of their KEGG reaction, so a group may be only a fragment of its pathway. Arrows are two-way because the pipeline did not curate directions.

1. R05298 (MNXR2998_i), EC 4.1.3.-, 4.1.3.39
   pyruvate + propanal ⇌ 4-hydroxy-2-oxohexanoate  (intracellular)
   Genes: VAB18032_17785 or VAB18032_28746 or MetaCyc_GI1P_2664_MONOMER

2. R05297 (MNXR55808_i), EC 4.2.1.132, 4.2.1.80
   2-Hydroxy-cis-hex-2,4-dienoate + H2O ⇌ 4-hydroxy-2-oxohexanoate  (intracellular)
   Genes: MetaCyc_GI1P_4838_MONOMER

3. 2-Oxo-5-methyl-cis-muconate carboxy-lyase (MNXR54922_i), EC 4.1.1.77
   H(+) + 5-methyl-2-oxo-3-hexene-1,6-dioate ⇌ CO(2) + 2-Hydroxy-cis-hex-2,4-dienoate  (intracellular)
   Genes: VAB18032_17780 or VAB18032_28741

4. R02601 (MNXR3976_i), EC 4.2.1.-, 4.2.1.80
   H2O + 2-Hydroxy-2,4-pentadienoate ⇌ 4-hydroxy-2-oxopentanoate  (intracellular)
   Genes: MetaCyc_GI1P_4838_MONOMER

5. 4-hydroxy-2-oxopentanoate pyruvate-lyase (acetaldehyde-forming) (MNXR2997_i), EC 4.1.3.39
   pyruvate + acetaldehyde ⇌ 4-hydroxy-2-oxopentanoate  (intracellular)
   Genes: VAB18032_17785 or VAB18032_28746 or MetaCyc_GI1P_2664_MONOMER or MetaCyc_GI1P_4836_MONOMER

6. acetaldehyde:NAD+ oxidoreductase (CoA-acetylating) (MNXR353_i), EC 1.2.1.10
   H(+) + NADH(2-) + acetyl-CoA(4-) ⇌ CoA + acetaldehyde + NAD(+)  (intracellular)
   Genes: VAB18032_17790 or VAB18032_28751 or MetaCyc_GI1P_496_MONOMER or MetaCyc_GI1P_849_MONOMER or MetaCyc_GI1P_850_MONOMER or MetaCyc_GI1P_1028_MONOMER or MetaCyc_GI1P_1029_MONOMER or MetaCyc_GI1P_1485_MONOMER or MetaCyc_GI1P_1975_MONOMER or MetaCyc_GI1P_2654_MONOMER or MetaCyc_GI1P_3049_MONOMER or MetaCyc_GI1P_3234_MONOMER or MetaCyc_GI1P_4077_MONOMER or MetaCyc_GI1P_4986_MONOMER or MetaCyc_GI1P_2665_MONOMER or MetaCyc_GI1P_4837_MONOMER

7. R05290 (MNXR55868_i), EC 1.14.12.-, 1.14.12.10
   H(+) + NADH(2-) + p-toluate + dioxygen ⇌ cis-1,2-dihydroxy-4-methylcyclohexa-3,5-diene-1-carboxylate + NAD(+)  (intracellular)
   Genes: VAB18032_10630

8. R05291 (MNXR59820_i), EC 1.14.12.-
   H(+) + p-toluate + dioxygen + NADPH ⇌ cis-1,2-dihydroxy-4-methylcyclohexa-3,5-diene-1-carboxylate + NADP(+)  (intracellular)
   Genes: VAB18032_10630

9. R05664 (MNXR16249_i), EC 1.2.1.28, 1.2.1.7
   H2O + m-tolualdehyde + NADP(+) ⇌ H(+) + H(+) + m-toluate + NADPH  (intracellular)
   Genes: VAB18032_19710

10. R05665 (MNXR31928_i), EC 1.14.12.-, 1.14.12.10
   H(+) + NADH(2-) + dioxygen + m-toluate ⇌ NAD(+) + 1,2-Dihydroxy-3-methylcyclohexa-3,5-dienecarboxylate  (intracellular)
   Genes: VAB18032_10630

11. R05428 (MNXR16097_i), EC 1.14.12.-
   H(+) + NADH(2-) + dioxygen + o-toluate ⇌ 1,6-dihydroxy-2-methylcyclohexa-2,4-diene-1-carboxylate + NAD(+)  (intracellular)
   Genes: VAB18032_10630

12. R05247 (MNXR15981_i), EC 1.13.11.-, 1.14.12.-
   H(+) + NADH(2-) + dioxygen + p-cumate ⇌ cis-5,6-dihydroxy-4-isopropylcyclohexa-1,3-dienecarboxylate + NAD(+)  (intracellular)
   Genes: VAB18032_25930

13. 2-hydroxy-5-methyl-cis,cis-muconic semialdehyde:NAD+ 6-oxidoreductase (MNXR55633_i), EC 1.2.1.32
   H2O + 2-Hydroxy-5-methyl-cis,cis-muconic semialdehyde + NAD(+) ⇌ H(+) + H(+) + NADH(2-) + 2-Hydroxy-5-methyl-cis,cis-muconate  (intracellular)
   Genes: VAB18032_17800 or VAB18032_28761

14. R05663 (MNXR16248_i), EC 1.2.1.28, 1.2.1.7
   H2O + NADP(+) + o-tolualdehyde ⇌ H(+) + H(+) + NADPH + o-toluate  (intracellular)
   Genes: VAB18032_19710

15. p-Methylbenzaldehyde:NADP+ oxidoreductase (MNXR16010_i), EC 1.2.1.28, 1.2.1.7
   H2O + p-tolualdehyde + NADP(+) ⇌ H(+) + H(+) + p-toluate + NADPH  (intracellular)
   Genes: VAB18032_19710

Genes: VAB18032_17785, VAB18032_28746, MetaCyc_GI1P_2664_MONOMER, MetaCyc_GI1P_4836_MONOMER, VAB18032_17790, VAB18032_28751, MetaCyc_GI1P_496_MONOMER, MetaCyc_GI1P_849_MONOMER, MetaCyc_GI1P_850_MONOMER, MetaCyc_GI1P_1028_MONOMER, MetaCyc_GI1P_1029_MONOMER, MetaCyc_GI1P_1485_MONOMER, MetaCyc_GI1P_1975_MONOMER, MetaCyc_GI1P_2654_MONOMER, MetaCyc_GI1P_3049_MONOMER, MetaCyc_GI1P_3234_MONOMER, MetaCyc_GI1P_4077_MONOMER, MetaCyc_GI1P_4986_MONOMER, MetaCyc_GI1P_2665_MONOMER, MetaCyc_GI1P_4837_MONOMER, VAB18032_10630, VAB18032_19710, VAB18032_25930, VAB18032_17800, VAB18032_28761, VAB18032_17780, VAB18032_28741, MetaCyc_GI1P_4838_MONOMER